AGORA2 Enterococcus faecalis B2207: Citric acid cycle
Organism: Enterococcus faecalis B2207
4 reactions and 5 genes.

1. Citrate Lyase, EC 4.1.3.6
   Citrate -> Acetate + Oxaloacetate  (cytosol)
   Genes: S9Q_RS03525 or S9Q_RS03520 or S9Q_RS03530

2. Malate Dehydrogenase, EC 1.1.1.299, 1.1.1.37
   L-malate + NAD+ <-> H+ + NADH + Oxaloacetate  (cytosol)
   Genes: 1157354.3.234_38.peg

3. fumarate reductase, EC 1.3.99.1
   Fumarate + Ubiquinol-8 -> Ubiquinone-8 + Succinate  (cytosol)

4. succinate dehydrogenase, EC 1.3.5.2
   FAD + Succinate <-> FADH2 + Fumarate  (cytosol)
   Genes: S9Q_RS13650